Limonene and pinene degradation in Mus musculus
Subsystem of ftINIT_iMiceBrain (BaloniLab/iMiceBrain), a genome-scale metabolic model of Mus musculus. It holds 3 reactions and 3 genes.

1. Cytochrome P450 2C9 (P4502C92)
   Oxygen + H+ + NADPH + Limonene → H2O + NADP+ + (-)-Trans-Carveol  (cytoplasm)
   Genes: Cyp2c66 or Cyp2c65 or Cyp2c29

2. Cytochrome P450 2C9 (P4502C93), EC 1.14.13.49
   Oxygen + H+ + NADPH + Limonene → H2O + NADP+ + Perillyl Alcohol  (cytoplasm)
   Genes: Cyp2c66 or Cyp2c65 or Cyp2c29

3. Cytochrome P450 2C9 (P4502C94)
   Oxygen + H+ + NADPH + (+)-Alpha-Pinene → H2O + NADP+ + Alpha-Pinene Oxide  (cytoplasm)
   Genes: Cyp2c66 or Cyp2c65 or Cyp2c29